P1_F7 (Mvgnu/glyclact): Glycolysis / Gluconeogenesis
Organism: an organism or community that the file does not name
22 reactions and 33 genes.
The model file names no subsystems; reactions are grouped by the subsystem or pathway that their identifiers have in BiGG, VMH, KEGG or MetaCyc, so a group may be only a fragment of its pathway.

- Ethanol + Nicotinamide adenine dinucleotide phosphate <-> Acetaldehyde + H+ + Nicotinamide adenine dinucleotide phosphate - reduced in the cytosol. Alcohol dehydrogenase (ethanol, NADP) (EC 1.1.1.1, 1.1.1.184, 1.1.1.2, 1.1.1.21, 1.1.1.71), encoded by GPOEDKCD_03446 or GPOEDKCD_03659.
- D-Glycerate 2-phosphate <-> H2O + Phosphoenolpyruvate in the cytosol. Enolase (EC 4.2.1.11), encoded by GPOEDKCD_00862.
- ADP + H+ + Phosphoenolpyruvate -> ATP + Pyruvate in the cytosol. Pyruvate kinase (EC 2.7.1.40), encoded by GPOEDKCD_00506.
- L-Lactate + Nicotinamide adenine dinucleotide <-> H+ + Nicotinamide adenine dinucleotide - reduced + Pyruvate in the cytosol. L-lactate dehydrogenase (EC 1.1.1.27), encoded by GPOEDKCD_02173.
- Coenzyme A + Nicotinamide adenine dinucleotide + Pyruvate -> Acetyl-CoA + CO2 + Nicotinamide adenine dinucleotide - reduced in the cytosol. Pyruvate dehydrogenase (EC 1.2.1.51, 1.2.4.1, 1.8.1.4, 2.3.1.12), encoded by GPOEDKCD_00601 or (GPOEDKCD_02848 and GPOEDKCD_02849 and GPOEDKCD_02851) or (GPOEDKCD_01616 and GPOEDKCD_01617 and GPOEDKCD_01618 and GPOEDKCD_01619).
- ATP + H2O + Pyruvate -> AMP + 2 H+ + Phosphoenolpyruvate + Phosphate in the cytosol. Phosphoenolpyruvate synthase (EC 2.7.9.2), encoded by GPOEDKCD_00958.
- D-Glucose 1-phosphate + H2O -> D-Glucose + Phosphate in the cytosol. Glucose-1-phosphatase (EC 3.1.3.10), encoded by GPOEDKCD_01184.
- Alpha D-glucose <-> D-Glucose in the cytosol. GalMr_2, encoded by GPOEDKCD_01190.
- ATP + D-Glucose -> ADP + D-Glucose 6-phosphate + H+ in the cytosol. Hexokinase (D-glucose:ATP) (EC 2.7.1.1, 2.7.1.2), encoded by GPOEDKCD_00131 or GPOEDKCD_02234.
- D-Glucose 6-phosphate + H2O -> D-Glucose + Phosphate in the cytosol. Glucose-6-phosphate phosphatase (EC 3.1.3.58, 3.1.3.9), encoded by GPOEDKCD_01489.
- D-Glucose 6-phosphate <-> D-Fructose 6-phosphate in the cytosol. Glucose-6-phosphate isomerase (EC 5.3.1.9), encoded by GPOEDKCD_02647.
- Beta D glucose 6 phosphate <-> D-Fructose 6-phosphate in the cytosol. Glucose 6 phosphate isomerase (EC 5.3.1.9), no gene assigned.
- ATP + D-Fructose 6-phosphate -> ADP + D-Fructose 1,6-bisphosphate + H+ in the cytosol. Phosphofructokinase (EC 2.7.1.11), encoded by GPOEDKCD_00507.
- D-Fructose 1,6-bisphosphate <-> Dihydroxyacetone phosphate + Glyceraldehyde 3-phosphate in the cytosol. Fructose-bisphosphate aldolase (EC 4.1.2.13), encoded by GPOEDKCD_01422.
- Dihydroxyacetone phosphate <-> Glyceraldehyde 3-phosphate in the cytosol. Triose-phosphate isomerase (EC 5.3.1.1), encoded by GPOEDKCD_00864.
- Glyceraldehyde 3-phosphate + Nicotinamide adenine dinucleotide + Phosphate <-> 3-Phospho-D-glyceroyl phosphate + H+ + Nicotinamide adenine dinucleotide - reduced in the cytosol. Glyceraldehyde-3-phosphate dehydrogenase (EC 1.2.1.12, 1.2.1.59), encoded by GPOEDKCD_00866.
- 3-Phospho-D-glyceroyl phosphate + H+ + Nicotinamide adenine dinucleotide phosphate - reduced -> Glyceraldehyde 3-phosphate + Nicotinamide adenine dinucleotide phosphate + Phosphate in the cytosol. Glyceraldehyde-3-phosphate dehydrogenase (NAD(P)+) (phosphorylating) (EC 1.2.1.13, 1.2.1.59), encoded by GPOEDKCD_00493 or GPOEDKCD_02156.
- 3-Phospho-D-glycerate + ATP <-> 3-Phospho-D-glyceroyl phosphate + ADP in the cytosol. Phosphoglycerate kinase (EC 2.7.2.3), encoded by GPOEDKCD_00865.
- D-Fructose 1,6-bisphosphate + H2O -> D-Fructose 6-phosphate + Phosphate in the cytosol. Fructose-bisphosphatase (EC 3.1.3.11), encoded by GPOEDKCD_01184 or GPOEDKCD_01425.
- Dihydrolipolprotein H2S2X + Nicotinamide adenine dinucleotide -> H+ + Lipoylprotein S2X + Nicotinamide adenine dinucleotide - reduced in the cytosol. Glycine-cleavage complex (EC 1.8.1.4), encoded by GPOEDKCD_00101 or GPOEDKCD_02851.
- ATP + D-Glucose 1-phosphate + H+ -> ADPglucose + Diphosphate in the cytosol. Glucose-1-phosphate adenylyltransferase (EC 2.7.7.27), encoded by GPOEDKCD_02272.
- D-Glycerate 2-phosphate <-> 3-Phospho-D-glycerate in the cytosol. Phosphoglycerate mutase (EC 5.4.2.1, 5.4.2.11, 5.4.2.12), encoded by GPOEDKCD_00863 or GPOEDKCD_02587 or GPOEDKCD_03377.

Genes: GPOEDKCD_03446, GPOEDKCD_03659, GPOEDKCD_00862, GPOEDKCD_01422, GPOEDKCD_01184, GPOEDKCD_01425, GPOEDKCD_01489, GPOEDKCD_00866, GPOEDKCD_00493, GPOEDKCD_02156, GPOEDKCD_00101, GPOEDKCD_02851, GPOEDKCD_02272, GPOEDKCD_01190, GPOEDKCD_00131, GPOEDKCD_02234, GPOEDKCD_02173, GPOEDKCD_00601, GPOEDKCD_02848, GPOEDKCD_02849, GPOEDKCD_01616, GPOEDKCD_01617, GPOEDKCD_01618, GPOEDKCD_01619, GPOEDKCD_00507, GPOEDKCD_02647, GPOEDKCD_00865, GPOEDKCD_00863, GPOEDKCD_02587, GPOEDKCD_03377, GPOEDKCD_00958, GPOEDKCD_00506, GPOEDKCD_00864